Transport [er, g] in an organism or community that the file does not name
Subsystem of tarmodelcandida_based on seq (hongzhonglu/AlphaGEM), a genome-scale metabolic model of an organism or community that the file does not name. It holds 41 reactions and 1 gene.

reaction | equation | compartment | EC | gene rule | PMID
ceramide-2' (sphinganine:n-C24:0OH) transport | ceramide-2' (C24) [er] ⇌ ceramide-2' (C24) [Golgi apparatus] | several | - | - | 12484746
ceramide-2' (sphinganine:n-C26:0OH) transport | ceramide-2' (C26) [er] ⇌ ceramide-2' (C26) [Golgi apparatus] | several | - | - | 12484746
ceramide-3 (Phytosphingosine:n-C24:0OH) transport | ceramide-3 (C24) [er] ⇌ ceramide-3 (C24) [Golgi apparatus] | several | - | - | 12484746
ceramide-3 (Phytosphingosine:n-C26:0OH) transport | ceramide-3 (C26) [er] ⇌ ceramide-3 (C26) [Golgi apparatus] | several | - | - | 12484746
ceramide transport | ceramide-1 (C24) [Golgi apparatus] ⇌ ceramide-1 (C24) [er] | several | - | - | -
ceramide transport | ceramide-2 (C24) [Golgi apparatus] ⇌ ceramide-2 (C24) [er] | several | - | - | -
ceramide transport | ceramide-4 (C24) [Golgi apparatus] ⇌ ceramide-4 (C24) [er] | several | - | - | -
ceramide transport | ceramide-1 (C26) [Golgi apparatus] ⇌ ceramide-1 (C26) [er] | several | - | - | -
ceramide transport | ceramide-2 (C26) [Golgi apparatus] ⇌ ceramide-2 (C26) [er] | several | - | - | -
ceramide transport | ceramide-4 (C26) [Golgi apparatus] ⇌ ceramide-4 (C26) [er] | several | - | - | -
IPC transport | inositol-P-ceramide A (C24) [Golgi apparatus] ⇌ inositol-P-ceramide A (C24) [er] | several | - | - | -
IPC transport | inositol-P-ceramide B (C24) [Golgi apparatus] ⇌ inositol-P-ceramide B (C24) [er] | several | - | - | -
IPC transport | inositol-P-ceramide B' (C24) [Golgi apparatus] ⇌ inositol-P-ceramide B' (C24) [er] | several | - | - | -
IPC transport | inositol-P-ceramide C (C24) [Golgi apparatus] ⇌ inositol-P-ceramide C (C24) [er] | several | - | - | -
IPC transport | inositol-P-ceramide D (C24) [Golgi apparatus] ⇌ inositol-P-ceramide D (C24) [er] | several | - | - | -
IPC transport | inositol-P-ceramide A (C26) [Golgi apparatus] ⇌ inositol-P-ceramide A (C26) [er] | several | - | - | -
IPC transport | inositol-P-ceramide B (C26) [Golgi apparatus] ⇌ inositol-P-ceramide B (C26) [er] | several | - | - | -
IPC transport | inositol-P-ceramide B' (C26) [Golgi apparatus] ⇌ inositol-P-ceramide B' (C26) [er] | several | - | - | -
IPC transport | inositol-P-ceramide C (C26) [Golgi apparatus] ⇌ inositol-P-ceramide C (C26) [er] | several | - | - | -
IPC transport | inositol-P-ceramide D (C26) [Golgi apparatus] ⇌ inositol-P-ceramide D (C26) [er] | several | - | - | -
M(IP)2C transport | inositol phosphomannosylinositol phosphoceramide A (C24) [Golgi apparatus] ⇌ inositol phosphomannosylinositol phosphoceramide A (C24) [er] | several | - | - | -
M(IP)2C transport | inositol phosphomannosylinositol phosphoceramide B (C24) [Golgi apparatus] ⇌ inositol phosphomannosylinositol phosphoceramide B (C24) [er] | several | - | - | -
M(IP)2C transport | inositol phosphomannosylinositol phosphoceramide B' (C24) [Golgi apparatus] ⇌ inositol phosphomannosylinositol phosphoceramide B' (C24) [er] | several | - | - | -
M(IP)2C transport | inositol phosphomannosylinositol phosphoceramide C (C24) [Golgi apparatus] ⇌ inositol phosphomannosylinositol phosphoceramide C (C24) [er] | several | - | - | -
M(IP)2C transport | inositol phosphomannosylinositol phosphoceramide D (C24) [Golgi apparatus] ⇌ inositol phosphomannosylinositol phosphoceramide D (C24) [er] | several | - | - | -
M(IP)2C transport | inositol phosphomannosylinositol phosphoceramide A (C26) [Golgi apparatus] ⇌ inositol phosphomannosylinositol phosphoceramide A (C26) [er] | several | - | - | -
M(IP)2C transport | inositol phosphomannosylinositol phosphoceramide B (C26) [Golgi apparatus] ⇌ inositol phosphomannosylinositol phosphoceramide B (C26) [er] | several | - | - | -
M(IP)2C transport | inositol phosphomannosylinositol phosphoceramide B' (C26) [Golgi apparatus] ⇌ inositol phosphomannosylinositol phosphoceramide B' (C26) [er] | several | - | - | -
M(IP)2C transport | inositol phosphomannosylinositol phosphoceramide C (C26) [Golgi apparatus] ⇌ inositol phosphomannosylinositol phosphoceramide C (C26) [er] | several | - | - | -
M(IP)2C transport | inositol phosphomannosylinositol phosphoceramide D (C26) [Golgi apparatus] ⇌ inositol phosphomannosylinositol phosphoceramide D (C26) [er] | several | - | - | -
MIPC transport | mannosylinositol phosphorylceramide A (C24) [Golgi apparatus] ⇌ mannosylinositol phosphorylceramide A (C24) [er] | several | - | - | -
MIPC transport | mannosylinositol phosphorylceramide B (C24) [Golgi apparatus] ⇌ mannosylinositol phosphorylceramide B (C24) [er] | several | - | - | -
MIPC transport | mannosylinositol phosphorylceramide B' (C24) [Golgi apparatus] ⇌ mannosylinositol phosphorylceramide B' (C24) [er] | several | - | - | -
MIPC transport | mannosylinositol phosphorylceramide C (C24) [Golgi apparatus] ⇌ mannosylinositol phosphorylceramide C (C24) [er] | several | - | - | -
MIPC transport | mannosylinositol phosphorylceramide D (C24) [Golgi apparatus] ⇌ mannosylinositol phosphorylceramide D (C24) [er] | several | - | - | -
MIPC transport | mannosylinositol phosphorylceramide A (C26) [Golgi apparatus] ⇌ mannosylinositol phosphorylceramide A (C26) [er] | several | - | - | -
MIPC transport | mannosylinositol phosphorylceramide B (C26) [Golgi apparatus] ⇌ mannosylinositol phosphorylceramide B (C26) [er] | several | - | - | -
MIPC transport | mannosylinositol phosphorylceramide B' (C26) [Golgi apparatus] ⇌ mannosylinositol phosphorylceramide B' (C26) [er] | several | - | - | -
MIPC transport | mannosylinositol phosphorylceramide C (C26) [Golgi apparatus] ⇌ mannosylinositol phosphorylceramide C (C26) [er] | several | - | - | -
MIPC transport | mannosylinositol phosphorylceramide D (C26) [Golgi apparatus] ⇌ mannosylinositol phosphorylceramide D (C26) [er] | several | - | - | -
UDP-N-acetylglucosamine transporter YEA4 | UDP-N-acetyl-alpha-D-glucosamine [er] ⇌ UDP-N-acetyl-alpha-D-glucosamine [Golgi apparatus] | several | - | A0A1D8PIJ0 | -